One subsystem of bin23.mdl (vicru93/Community-scale-metabolic-modelling-in-AD), a genome-scale metabolic model of an organism or community that the file does not name: 12 reactions and 28 genes.
The model file names no subsystems; reactions are grouped by the subsystem or pathway that their identifiers have in BiGG, VMH, KEGG or MetaCyc, so a group may be only a fragment of its pathway.

1. ATP:oxaloacetate carboxy-lyase (transphosphorylating;phosphoenolpyruvate-forming), EC 4.1.1.49
   ATP + Oxaloacetate => ADP + CO2 + Phosphoenolpyruvate  (cytosol)
   Genes: PetrimonasSp_IBARAKI.CDS.843 and PetrimonasSp_IBARAKI.CDS.843_mRNA

2. 2-phospho-D-glycerate hydro-lyase (phosphoenolpyruvate-forming), EC 4.2.1.11
   2-Phospho-D-glycerate <=> H2O + Phosphoenolpyruvate  (cytosol)
   Genes: PetrimonasSp_IBARAKI.CDS.2192 and PetrimonasSp_IBARAKI.CDS.2192_mRNA

3. D-glyceraldehyde-3-phosphate aldose-ketose-isomerase, EC 5.3.1.1
   Glyceraldehyde3-phosphate <=> Glycerone-phosphate  (cytosol)
   Genes: PetrimonasSp_IBARAKI.CDS.292 and PetrimonasSp_IBARAKI.CDS.292_mRNA and PetrimonasSp_IBARAKI.CDS.1287_mRNA and PetrimonasSp_IBARAKI.CDS.1287

4. 2-Phospho-D-glycerate 2,3-phosphomutase, EC 5.4.2.1, 5.4.2.11, 5.4.2.12
   2-Phospho-D-glycerate <=> 3-Phosphoglycerate  (cytosol)
   Genes: (PetrimonasSp_IBARAKI.CDS.200 and PetrimonasSp_IBARAKI.CDS.1739_mRNA and PetrimonasSp_IBARAKI.CDS.1739 and PetrimonasSp_IBARAKI.CDS.200_mRNA) or (PetrimonasSp_IBARAKI.CDS.200 and PetrimonasSp_IBARAKI.CDS.1739) or (PetrimonasSp_IBARAKI.CDS.1758_mRNA and PetrimonasSp_IBARAKI.CDS.1758)

5. Ethanol:NAD+ oxidoreductase, EC 1.1.1.71, 1.1.1.1
   NAD + Ethanol <=> NADH + H+ + Acetaldehyde  (cytosol)
   Genes: PetrimonasSp_IBARAKI.CDS.160_mRNA and PetrimonasSp_IBARAKI.CDS.1980 and PetrimonasSp_IBARAKI.CDS.160

6. alpha-D-Glucose 1-phosphate 1,6-phosphomutase, EC 5.4.2.2, 5.4.2.5
   Glucose-1-phosphate <=> D-glucose-6-phosphate  (cytosol)
   Genes: PetrimonasSp_IBARAKI.CDS.1800_mRNA and PetrimonasSp_IBARAKI.CDS.1800

7. D-glucose 1-epimerase, EC 5.1.3.3
   D-Glucose <=> beta-D-Glucose  (cytosol)
   Genes: PetrimonasSp_IBARAKI.CDS.2227_mRNA and PetrimonasSp_IBARAKI.CDS.2227

8. pyruvate:ferredoxin 2-oxidoreductase (CoA-acetylating), EC 1.2.7.1, 1.2.7.-
   CoA + Pyruvate + 2 Oxidizedferredoxin => CO2 + Acetyl-CoA + H+ + 2 Reducedferredoxin  (cytosol)
   Genes: (PetrimonasSp_IBARAKI.CDS.347 and PetrimonasSp_IBARAKI.CDS.816) or PetrimonasSp_IBARAKI.CDS.346 or (PetrimonasSp_IBARAKI.CDS.2454 and PetrimonasSp_IBARAKI.CDS.816 and PetrimonasSp_IBARAKI.CDS.345)

9. phosphoglucose mutase, EC 5.4.2.2
   Glucose-1-phosphate <=> 6-O-phosphonato-alpha-D-glucopyranose  (cytosol)
   Genes: PetrimonasSp_IBARAKI.CDS.1800_mRNA and PetrimonasSp_IBARAKI.CDS.1800

10. beta-D-Glucose 6-phosphate ketol-isomerase, EC 5.3.1.9
   beta-D-Glucose 6-phosphate => D-fructose-6-phosphate  (cytosol)

11. pyruvate:thiamin diphosphate acetaldehydetransferase (decarboxylating), EC 4.1.1.1, 2.2.1.6, 1.2.4.1
   Pyruvate + TPP + H+ => CO2 + 2-Hydroxyethyl-ThPP  (cytosol)
   Genes: PetrimonasSp_IBARAKI.CDS.1913 and PetrimonasSp_IBARAKI.CDS.1913_mRNA

12. rxn00544, EC 4.1.1.1
   2-Hydroxyethyl-ThPP => TPP + Acetaldehyde  (cytosol)

Genes: PetrimonasSp_IBARAKI.CDS.843, PetrimonasSp_IBARAKI.CDS.843_mRNA, PetrimonasSp_IBARAKI.CDS.292, PetrimonasSp_IBARAKI.CDS.292_mRNA, PetrimonasSp_IBARAKI.CDS.1287_mRNA, PetrimonasSp_IBARAKI.CDS.1287, PetrimonasSp_IBARAKI.CDS.200, PetrimonasSp_IBARAKI.CDS.1739_mRNA, PetrimonasSp_IBARAKI.CDS.1739, PetrimonasSp_IBARAKI.CDS.200_mRNA, PetrimonasSp_IBARAKI.CDS.1758_mRNA, PetrimonasSp_IBARAKI.CDS.1758, PetrimonasSp_IBARAKI.CDS.160_mRNA, PetrimonasSp_IBARAKI.CDS.1980, PetrimonasSp_IBARAKI.CDS.160, PetrimonasSp_IBARAKI.CDS.1913, PetrimonasSp_IBARAKI.CDS.1913_mRNA, PetrimonasSp_IBARAKI.CDS.2192, PetrimonasSp_IBARAKI.CDS.2192_mRNA, PetrimonasSp_IBARAKI.CDS.1800_mRNA, PetrimonasSp_IBARAKI.CDS.1800, PetrimonasSp_IBARAKI.CDS.2227_mRNA, PetrimonasSp_IBARAKI.CDS.2227, PetrimonasSp_IBARAKI.CDS.347, PetrimonasSp_IBARAKI.CDS.816, PetrimonasSp_IBARAKI.CDS.346, PetrimonasSp_IBARAKI.CDS.2454, PetrimonasSp_IBARAKI.CDS.345

Subsystem: Glycolysis / Gluconeogenesis